Pathway: Metabolic pathways - Spiroplasma turonicum (part 1 of 2)
KEGG pathway stur01100
Organism: Spiroplasma turonicum (Prokaryotes > Bacteria > Mycoplasmatota > Spiroplasma)
Projected from a reference pathway through KEGG orthologs, so not all of it need apply to this organism.
Class: Pathway map

## De novo purine biosynthesis, PRPP + glutamine => IMP (module M00048, complete in this genome)
1) 5-Phospho-alpha-D-ribose 1-diphosphate + L-Glutamine <=> 5-Phosphoribosylamine. 5-Phosphoribosylamine + Diphosphate + L-Glutamate <=> L-Glutamine + 5-Phospho-alpha-D-ribose 1-diphosphate + H2O (R01072, EC 2.4.2.14). Catalysed by amidophosphoribosyltransferase: glmS (STURON_00988).
2) 5-Phosphoribosylamine <=> 5'-Phosphoribosylglycinamide. ATP + 5-Phosphoribosylamine + Glycine <=> ADP + Orthophosphate + 5'-Phosphoribosylglycinamide (R04144, EC 6.3.4.13). Catalysed by phosphoribosylamine---glycine ligase: STURON_00984.
3) 5'-Phosphoribosylglycinamide <=> 5'-Phosphoribosyl-N-formylglycinamide. 10-Formyltetrahydrofolate + 5'-Phosphoribosylglycinamide <=> Tetrahydrofolate + 5'-Phosphoribosyl-N-formylglycinamide (R04325, EC 2.1.2.2). Catalysed by phosphoribosylglycinamide formyltransferase 1: fmt (STURON_00986).
4) 5'-Phosphoribosyl-N-formylglycinamide <=> 2-(Formamido)-N1-(5'-phosphoribosyl)acetamidine. ATP + 5'-Phosphoribosyl-N-formylglycinamide + L-Glutamine + H2O <=> ADP + Orthophosphate + 2-(Formamido)-N1-(5'-phosphoribosyl)acetamidine + L-Glutamate (R04463, EC 6.3.5.3). Catalysed by phosphoribosylformylglycinamidine synthase: STURON_00990.
5) 2-(Formamido)-N1-(5'-phosphoribosyl)acetamidine <=> Aminoimidazole ribotide. ATP + 2-(Formamido)-N1-(5'-phosphoribosyl)acetamidine <=> ADP + Orthophosphate + Aminoimidazole ribotide (R04208, EC 6.3.3.1). Catalysed by phosphoribosylformylglycinamidine cyclo-ligase: STURON_00987.
6) Aminoimidazole ribotide <=> 5-Carboxyamino-1-(5-phospho-D-ribosyl)imidazole. ATP + Aminoimidazole ribotide + HCO3- <=> ADP + Orthophosphate + 5-Carboxyamino-1-(5-phospho-D-ribosyl)imidazole (R07404, EC 6.3.4.18). Catalysed by 5-(carboxyamino)imidazole ribonucleotide synthase: STURON_00991.
7) 5-Carboxyamino-1-(5-phospho-D-ribosyl)imidazole <=> 1-(5-Phospho-D-ribosyl)-5-amino-4-imidazolecarboxylate (R07405, EC 5.4.99.18). Catalysed by 5-(carboxyamino)imidazole ribonucleotide mutase: STURON_00992.
8) 1-(5-Phospho-D-ribosyl)-5-amino-4-imidazolecarboxylate <=> 1-(5'-Phosphoribosyl)-5-amino-4-(N-succinocarboxamide)-imidazole. ATP + 1-(5-Phospho-D-ribosyl)-5-amino-4-imidazolecarboxylate + L-Aspartate <=> ADP + Orthophosphate + 1-(5'-Phosphoribosyl)-5-amino-4-(N-succinocarboxamide)-imidazole (R04591, EC 6.3.2.6). Catalysed by phosphoribosylaminoimidazole-succinocarboxamide synthase: STURON_00989.
9) 1-(5'-Phosphoribosyl)-5-amino-4-(N-succinocarboxamide)-imidazole <=> 1-(5'-Phosphoribosyl)-5-amino-4-imidazolecarboxamide. 1-(5'-Phosphoribosyl)-5-amino-4-(N-succinocarboxamide)-imidazole <=> Fumarate + 1-(5'-Phosphoribosyl)-5-amino-4-imidazolecarboxamide (R04559, EC 4.3.2.2). Catalysed by adenylosuccinate lyase: purB (STURON_001066).
10) 1-(5'-Phosphoribosyl)-5-amino-4-imidazolecarboxamide <=> 1-(5'-Phosphoribosyl)-5-formamido-4-imidazolecarboxamide. 10-Formyltetrahydrofolate + 1-(5'-Phosphoribosyl)-5-amino-4-imidazolecarboxamide <=> Tetrahydrofolate + 1-(5'-Phosphoribosyl)-5-formamido-4-imidazolecarboxamide (R04560, EC 2.1.2.3). Catalysed by phosphoribosylaminoimidazolecarboxamide formyltransferase / IMP cyclohydrolase: STURON_00985.
11) 1-(5'-Phosphoribosyl)-5-formamido-4-imidazolecarboxamide <=> IMP. IMP + H2O <=> 1-(5'-Phosphoribosyl)-5-formamido-4-imidazolecarboxamide (R01127, EC 3.5.4.10). Catalysed by phosphoribosylaminoimidazolecarboxamide formyltransferase / IMP cyclohydrolase: STURON_00985.

## Glycolysis (Embden-Meyerhof pathway), glucose => pyruvate (module M00001, complete in this genome)
1) alpha-D-Glucose <=> alpha-D-Glucose 6-phosphate. ATP + alpha-D-Glucose <=> ADP + alpha-D-Glucose 6-phosphate (R01786, EC 2.7.1.2). Catalysed by glucokinase: STURON_00300.
2) alpha-D-Glucose 6-phosphate <=> D-Fructose 6-phosphate (R13199, EC 5.3.1.9). Catalysed by glucose-6-phosphate isomerase: pgi (STURON_00222).
3) D-Fructose 6-phosphate <=> D-Fructose 1,6-bisphosphate. ATP + D-Fructose 6-phosphate <=> ADP + D-Fructose 1,6-bisphosphate (R00756, EC 2.7.1.11). Catalysed by 6-phosphofructokinase 1: pfkA (STURON_00919).
4) D-Fructose 1,6-bisphosphate <=> Glycerone phosphate + D-Glyceraldehyde 3-phosphate (R01068, EC 4.1.2.13). Catalysed by fructose-bisphosphate aldolase, class II: fbaA (STURON_001049).
5) Glycerone phosphate <=> D-Glyceraldehyde 3-phosphate. D-Glyceraldehyde 3-phosphate <=> Glycerone phosphate (R01015, EC 5.3.1.1). Catalysed by triosephosphate isomerase (TIM): tpiA (STURON_00968).
6) D-Glyceraldehyde 3-phosphate <=> 3-Phospho-D-glyceroyl phosphate. D-Glyceraldehyde 3-phosphate + Orthophosphate + NAD+ <=> 3-Phospho-D-glyceroyl phosphate + NADH + H+ (R01061, EC 1.2.1.12). Catalysed by glyceraldehyde 3-phosphate dehydrogenase (phosphorylating): gap (STURON_00168).
7) 3-Phospho-D-glyceroyl phosphate <=> 3-Phospho-D-glycerate. ATP + 3-Phospho-D-glycerate <=> ADP + 3-Phospho-D-glyceroyl phosphate (R01512, EC 2.7.2.3). Catalysed by phosphoglycerate kinase: pgk (STURON_00169).
8) 3-Phospho-D-glycerate <=> 2-Phospho-D-glycerate. 2-Phospho-D-glycerate <=> 3-Phospho-D-glycerate (R01518, EC 5.4.2.12). Catalysed by 2,3-bisphosphoglycerate-independent phosphoglycerate mutase: pgm (STURON_00966).
9) 2-Phospho-D-glycerate <=> Phosphoenolpyruvate. 2-Phospho-D-glycerate <=> Phosphoenolpyruvate + H2O (R00658, EC 4.2.1.11). Catalysed by enolase 1/2/3: eno (STURON_00940).
10) Phosphoenolpyruvate <=> Pyruvate. ATP + Pyruvate <=> ADP + Phosphoenolpyruvate (R00200, EC 2.7.1.40). Catalysed by pyruvate kinase: pyk (STURON_00917), pyk (STURON_00918).

## Coenzyme A biosynthesis, pantothenate => CoA (module M00120, complete in this genome)
1) Pantothenate <=> D-4'-Phosphopantothenate. ATP + Pantothenate <=> ADP + D-4'-Phosphopantothenate (R03018, EC 2.7.1.33). Catalysed by type III pantothenate kinase: STURON_00134.
2) D-4'-Phosphopantothenate <=> (R)-4'-Phosphopantothenoyl-L-cysteine. CTP + D-4'-Phosphopantothenate + L-Cysteine <=> CMP + Diphosphate + (R)-4'-Phosphopantothenoyl-L-cysteine (R04231, EC 6.3.2.5). Catalysed by phosphopantothenoylcysteine decarboxylase / phosphopantothenate---cysteine ligase: dfp (STURON_00406).
3) (R)-4'-Phosphopantothenoyl-L-cysteine <=> Pantetheine 4'-phosphate. (R)-4'-Phosphopantothenoyl-L-cysteine <=> Pantetheine 4'-phosphate + CO2 (R03269, EC 4.1.1.36). Catalysed by phosphopantothenoylcysteine decarboxylase / phosphopantothenate---cysteine ligase: dfp.
4) Pantetheine 4'-phosphate <=> Dephospho-CoA. ATP + Pantetheine 4'-phosphate <=> Diphosphate + Dephospho-CoA (R03035, EC 2.7.7.3). Catalysed by pantetheine-phosphate adenylyltransferase: coaD (STURON_00135).
5) Dephospho-CoA <=> CoA. ATP + Dephospho-CoA <=> ADP + CoA (R00130, EC 2.7.1.24). Catalysed by dephospho-CoA kinase: coaE (STURON_00477).

## Phosphate acetyltransferase-acetate kinase pathway, acetyl-CoA => acetate (module M00579, complete in this genome)
1) Acetyl-CoA <=> Acetyl phosphate. Acetyl-CoA + Orthophosphate <=> CoA + Acetyl phosphate (R00230, EC 2.3.1.8). Catalysed by phosphate acetyltransferase: STURON_001081.
2) Acetyl phosphate <=> Acetate. ATP + Acetate <=> ADP + Acetyl phosphate (R00315, EC 2.7.2.1). Catalysed by acetate kinase: STURON_001082.

## Reductive pentose phosphate cycle (Calvin cycle) (module M00165, partly present)
1) CO2 + D-Ribulose 1,5-bisphosphate <=> 3-Phospho-D-glycerate. Reaction R00024. No gene is listed for this step.
2) 3-Phospho-D-glycerate <=> 3-Phospho-D-glyceroyl phosphate. Reaction R01512 (pgk), as in step 7 of module M00001.
3) 3-Phospho-D-glyceroyl phosphate <=> D-Glyceraldehyde 3-phosphate. Reaction R01061 (gap), as in step 6 of module M00001.
4) D-Glyceraldehyde 3-phosphate <=> Glycerone phosphate. Reaction R01015 (tpiA), as in step 5 of module M00001.
5) D-Glyceraldehyde 3-phosphate + Glycerone phosphate <=> D-Fructose 1,6-bisphosphate. Reaction R01068 (fbaA), as in step 4 of module M00001.
6) D-Fructose 1,6-bisphosphate <=> D-Fructose 6-phosphate. D-Fructose 1,6-bisphosphate + H2O <=> D-Fructose 6-phosphate + Orthophosphate (R00762, EC 3.1.3.11). Catalysed by fructose-1,6-bisphosphatase II: glpX (STURON_00869).
7) D-Fructose 6-phosphate + D-Glyceraldehyde 3-phosphate <=> D-Erythrose 4-phosphate + D-Xylulose 5-phosphate (R01067, EC 2.2.1.1). Catalysed by transketolase: tkt (STURON_00495).
8) D-Erythrose 4-phosphate + Glycerone phosphate <=> Sedoheptulose 1,7-bisphosphate. Sedoheptulose 1,7-bisphosphate <=> Glycerone phosphate + D-Erythrose 4-phosphate (R01829, EC 4.1.2.13). Catalysed by fructose-bisphosphate aldolase, class II: fbaA.
9) From the product of step 7: D-Erythrose 4-phosphate + D-Fructose 6-phosphate <=> Sedoheptulose 7-phosphate + D-Glyceraldehyde 3-phosphate. Reaction R08575. No gene is listed for this step.
10) From the product of step 8: Sedoheptulose 1,7-bisphosphate <=> Sedoheptulose 7-phosphate. Reaction R01845. No gene is listed for this step.
11) Sedoheptulose 7-phosphate + D-Glyceraldehyde 3-phosphate <=> D-Ribose 5-phosphate + D-Xylulose 5-phosphate (R01641, EC 2.2.1.1). Catalysed by transketolase: tkt.
12) D-Ribose 5-phosphate <=> D-Ribulose 5-phosphate (R01056, EC 5.3.1.6). Catalysed by ribose 5-phosphate isomerase B: rpiB (STURON_0042).
13) From the product of step 11: D-Xylulose 5-phosphate <=> D-Ribulose 5-phosphate. D-Ribulose 5-phosphate <=> D-Xylulose 5-phosphate (R01529, EC 5.1.3.1). Catalysed by ribulose-phosphate 3-epimerase: rpe (STURON_00183).
14) D-Ribulose 5-phosphate <=> D-Ribulose 1,5-bisphosphate. Reaction R01523. No gene is listed for this step.

## C5 isoprenoid biosynthesis, non-mevalonate pathway (module M00096, partly present)
1) D-Glyceraldehyde 3-phosphate + Pyruvate <=> 1-Deoxy-D-xylulose 5-phosphate. Pyruvate + D-Glyceraldehyde 3-phosphate <=> 1-Deoxy-D-xylulose 5-phosphate + CO2 (R05636, EC 2.2.1.7). Catalysed by 1-deoxy-D-xylulose-5-phosphate synthase: dxs (STURON_00482).
2) 1-Deoxy-D-xylulose 5-phosphate <=> 2-C-Methyl-D-erythritol 4-phosphate. 2-C-Methyl-D-erythritol 4-phosphate + NADP+ <=> 1-Deoxy-D-xylulose 5-phosphate + NADPH + H+ (R05688, EC 1.1.1.267). Catalysed by 1-deoxy-D-xylulose-5-phosphate reductoisomerase: dxr (STURON_00264).
3) 2-C-Methyl-D-erythritol 4-phosphate <=> 4-(Cytidine 5'-diphospho)-2-C-methyl-D-erythritol. 2-C-Methyl-D-erythritol 4-phosphate + CTP <=> 4-(Cytidine 5'-diphospho)-2-C-methyl-D-erythritol + Diphosphate (R05633, EC 2.7.7.60). Catalysed by 2-C-methyl-D-erythritol 4-phosphate cytidylyltransferase: ispD (STURON_0019).
4) 4-(Cytidine 5'-diphospho)-2-C-methyl-D-erythritol <=> 2-Phospho-4-(cytidine 5'-diphospho)-2-C-methyl-D-erythritol. 4-(Cytidine 5'-diphospho)-2-C-methyl-D-erythritol + ATP <=> 2-Phospho-4-(cytidine 5'-diphospho)-2-C-methyl-D-erythritol + ADP (R05634, EC 2.7.1.148). Catalysed by 4-diphosphocytidyl-2-C-methyl-D-erythritol kinase: ispE (STURON_001072).
5) 2-Phospho-4-(cytidine 5'-diphospho)-2-C-methyl-D-erythritol <=> 2-C-Methyl-D-erythritol 2,4-cyclodiphosphate. 2-Phospho-4-(cytidine 5'-diphospho)-2-C-methyl-D-erythritol <=> 2-C-Methyl-D-erythritol 2,4-cyclodiphosphate + CMP (R05637, EC 4.6.1.12). Catalysed by 2-C-methyl-D-erythritol 2,4-cyclodiphosphate synthase: ispF (STURON_001054).
6) 2-C-Methyl-D-erythritol 2,4-cyclodiphosphate <=> 1-Hydroxy-2-methyl-2-butenyl 4-diphosphate. 2-C-Methyl-D-erythritol 2,4-cyclodiphosphate + 2 Reduced ferredoxin <=> 1-Hydroxy-2-methyl-2-butenyl 4-diphosphate + H2O + 2 Oxidized ferredoxin (R08689, EC 1.17.7.1). Catalysed by (E)-4-hydroxy-3-methylbut-2-enyl-diphosphate synthase: ispG (STURON_00876). Alternatively: 1-Hydroxy-2-methyl-2-butenyl 4-diphosphate + H2O + Oxidized flavodoxin <=> 2-C-Methyl-D-erythritol 2,4-cyclodiphosphate + Reduced flavodoxin (R10859, EC 1.17.7.3). Catalysed by (E)-4-hydroxy-3-methylbut-2-enyl-diphosphate synthase: ispG.
7) 1-Hydroxy-2-methyl-2-butenyl 4-diphosphate <=> Isopentenyl diphosphate. 1-Hydroxy-2-methyl-2-butenyl 4-diphosphate + 2 Reduced ferredoxin + 2 H+ <=> Isopentenyl diphosphate + 2 Oxidized ferredoxin + H2O (R05884, EC 1.17.7.4). Catalysed by 4-hydroxy-3-methylbut-2-en-1-yl diphosphate reductase: ispH (STURON_00284).
8) Isopentenyl diphosphate <=> Dimethylallyl diphosphate. Reaction R01123. No gene is listed for this step.

## Tetrahydrofolate biosynthesis, GTP => THF (module M00126, partly present)
1) GTP <=> Formamidopyrimidine nucleoside triphosphate. GTP + H2O <=> Formamidopyrimidine nucleoside triphosphate (R00428, EC 3.5.4.16). Catalysed by GTP cyclohydrolase I: STURON_00283.
2) Formamidopyrimidine nucleoside triphosphate <=> 2,5-Diaminopyrimidine nucleoside triphosphate. Formamidopyrimidine nucleoside triphosphate + H2O <=> 2,5-Diaminopyrimidine nucleoside triphosphate + Formate (R05046, EC 3.5.4.16). Catalysed by GTP cyclohydrolase I: STURON_00283.
3) 2,5-Diaminopyrimidine nucleoside triphosphate <=> 2,5-Diamino-6-(5'-triphosphoryl-3',4'-trihydroxy-2'-oxopentyl)-amino-4-oxopyrimidine (R05048, EC 3.5.4.16). Catalysed by GTP cyclohydrolase I: STURON_00283.
4) 2,5-Diamino-6-(5'-triphosphoryl-3',4'-trihydroxy-2'-oxopentyl)-amino-4-oxopyrimidine <=> 7,8-Dihydroneopterin 3'-triphosphate. 7,8-Dihydroneopterin 3'-triphosphate + H2O <=> 2,5-Diamino-6-(5'-triphosphoryl-3',4'-trihydroxy-2'-oxopentyl)-amino-4-oxopyrimidine (R04639, EC 3.5.4.16). Catalysed by GTP cyclohydrolase I: STURON_00283.
5) 7,8-Dihydroneopterin 3'-triphosphate <=> Dihydroneopterin phosphate. Reaction R04638. No gene is listed for this step.
6) Dihydroneopterin phosphate <=> 7,8-Dihydroneopterin. Reaction R04621. No gene is listed for this step.
7) 7,8-Dihydroneopterin <=> 6-(Hydroxymethyl)-7,8-dihydropterin. Reaction R03504. No gene is listed for this step.
8) 6-(Hydroxymethyl)-7,8-dihydropterin <=> 6-Hydroxymethyl-7,8-dihydropterin diphosphate. Reaction R03503. No gene is listed for this step.
9) From the product of step 7: 6-(Hydroxymethyl)-7,8-dihydropterin <=> Dihydropteroate. Reaction R03066. No gene is listed for this step.
10) From the product of step 8: 6-Hydroxymethyl-7,8-dihydropterin diphosphate <=> Dihydropteroate. Reaction R03067. No gene is listed for this step.
11) Dihydropteroate <=> Dihydrofolate. ATP + Dihydropteroate + L-Glutamate <=> ADP + Orthophosphate + Dihydrofolate (R02237, EC 6.3.2.12, 6.3.2.17). Catalysed by dihydrofolate synthase / folylpolyglutamate synthase: folC (STURON_0062).
12) Dihydrofolate <=> Tetrahydrofolate. Tetrahydrofolate + NAD+ <=> Dihydrofolate + NADH + H+ (R00936, EC 1.5.1.3). Catalysed by dihydrofolate reductase: dfrA (STURON_00257). Alternatively: Tetrahydrofolate + NADP+ <=> Dihydrofolate + NADPH + H+ (R00939, EC 1.5.1.3). Catalysed by dihydrofolate reductase: dfrA.

## De novo pyrimidine biosynthesis, glutamine (+ PRPP) => UMP (module M00051, partly present)
1) L-Glutamine <=> Carbamoyl phosphate. 2 ATP + L-Glutamine + HCO3- + H2O <=> 2 ADP + Orthophosphate + L-Glutamate + Carbamoyl phosphate (R00575, EC 6.3.5.5). Catalysed by carbamoyl-phosphate synthase large subunit: accC (STURON_00769); carbamoyl-phosphate synthase small subunit: guaA (STURON_00770).
2) Carbamoyl phosphate <=> N-Carbamoyl-L-aspartate. Carbamoyl phosphate + L-Aspartate <=> Orthophosphate + N-Carbamoyl-L-aspartate (R01397, EC 2.1.3.2). Catalysed by aspartate carbamoyltransferase catalytic subunit: STURON_00772.
3) N-Carbamoyl-L-aspartate <=> (S)-Dihydroorotate. (S)-Dihydroorotate + H2O <=> N-Carbamoyl-L-aspartate (R01993, EC 3.5.2.3). Catalysed by dihydroorotase: STURON_00771.
4) (S)-Dihydroorotate <=> Orotate. (S)-Dihydroorotate + NAD+ <=> Orotate + H+ + NADH (R01869, EC 1.3.1.14). Catalysed by dihydroorotate dehydrogenase (NAD+) catalytic subunit: STURON_00805.
5) Orotate + 5-Phospho-alpha-D-ribose 1-diphosphate <=> Orotidine 5'-phosphate. Orotidine 5'-phosphate + Diphosphate <=> Orotate + 5-Phospho-alpha-D-ribose 1-diphosphate (R01870, EC 2.4.2.10). Catalysed by orotate phosphoribosyltransferase: STURON_00767.
6) Orotidine 5'-phosphate <=> UMP. Orotidine 5'-phosphate <=> UMP + CO2 (R00965, EC 4.1.1.23). Catalysed by orotidine-5'-phosphate decarboxylase: STURON_00768.

## Guanine ribonucleotide biosynthesis, IMP => GDP,GTP (module M00050, partly present)
1) IMP <=> Xanthosine 5'-phosphate. IMP + NAD+ + H2O <=> Xanthosine 5'-phosphate + NADH + H+ (R01130, EC 1.1.1.205). Catalysed by IMP dehydrogenase: guaB (STURON_00105).
2) Xanthosine 5'-phosphate <=> GMP. ATP + Xanthosine 5'-phosphate + Ammonia <=> AMP + Diphosphate + GMP (R01230, EC 6.3.5.2). Catalysed by GMP synthase (glutamine-hydrolysing): guaA (STURON_00104). Alternatively: ATP + Xanthosine 5'-phosphate + L-Glutamine + H2O <=> AMP + Diphosphate + GMP + L-Glutamate (R01231, EC 6.3.5.2). Catalysed by GMP synthase (glutamine-hydrolysing): guaA.
3) GMP <=> GDP. ATP + GMP <=> ADP + GDP (R00332, EC 2.7.4.8). Catalysed by guanylate kinase: gmk (STURON_00177).
4) GDP <=> GTP. Reaction R00330. No gene is listed for this step.

## Deoxyribonucleotide biosynthesis, ADP/GDP/CDP/UDP => dATP/dGTP/dCTP/dUTP (module M00053, partly present)
1) ADP <=> dADP. dADP + Thioredoxin disulfide + H2O <=> Thioredoxin + ADP (R02017, EC 1.17.4.1). Catalysed by ribonucleoside-diphosphate reductase alpha chain: nrdE (STURON_0097); ribonucleoside-diphosphate reductase beta chain: nrdF (STURON_0095).
2) dADP <=> dATP. Reaction R01137. No gene is listed for this step.
3) New starting compound: GDP <=> dGDP. dGDP + Thioredoxin disulfide + H2O <=> GDP + Thioredoxin (R02019, EC 1.17.4.1). Catalysed by ribonucleoside-diphosphate reductase alpha chain: nrdE; ribonucleoside-diphosphate reductase beta chain: nrdF.
4) dGDP <=> dGTP. Reaction R01857. No gene is listed for this step.
5) New starting compound: CDP <=> dCDP. dCDP + Thioredoxin disulfide + H2O <=> Thioredoxin + CDP (R02024, EC 1.17.4.1). Catalysed by ribonucleoside-diphosphate reductase alpha chain: nrdE; ribonucleoside-diphosphate reductase beta chain: nrdF.
6) dCDP <=> dCTP. Reaction R02326. No gene is listed for this step.
7) New starting compound: UDP <=> dUDP. dUDP + Thioredoxin disulfide + H2O <=> Thioredoxin + UDP (R02018, EC 1.17.4.1). Catalysed by ribonucleoside-diphosphate reductase alpha chain: nrdE; ribonucleoside-diphosphate reductase beta chain: nrdF.
8) dUDP <=> dUTP. Reaction R02331. No gene is listed for this step.

## Adenine ribonucleotide biosynthesis, IMP => ADP,ATP (module M00049, partly present)
1) IMP <=> N6-(1,2-Dicarboxyethyl)-AMP. GTP + IMP + L-Aspartate <=> GDP + Orthophosphate + N6-(1,2-Dicarboxyethyl)-AMP (R01135, EC 6.3.4.4). Catalysed by adenylosuccinate synthase: purA (STURON_001067).
2) N6-(1,2-Dicarboxyethyl)-AMP <=> AMP. N6-(1,2-Dicarboxyethyl)-AMP <=> Fumarate + AMP (R01083, EC 4.3.2.2). Catalysed by adenylosuccinate lyase: purB.
3) AMP <=> ADP. ATP + AMP <=> 2 ADP (R00127, EC 2.7.4.3). Catalysed by adenylate kinase: adk (STURON_001003).
4) ADP <=> ATP. Reaction R00331. No gene is listed for this step.

## Pyrimidine ribonucleotide biosynthesis, UMP => UDP/UTP,CDP/CTP (module M00052, partly present)
1) UMP <=> UDP. ATP + UMP <=> ADP + UDP (R00158, EC 2.7.4.22). Catalysed by uridylate kinase: pyrH (STURON_00880).
2) UDP <=> UTP. Reaction R00156. No gene is listed for this step.
3) UTP <=> CTP. ATP + UTP + Ammonia <=> ADP + Orthophosphate + CTP (R00571, EC 6.3.4.2). Catalysed by CTP synthase: pyrG (STURON_001050). Alternatively: ATP + UTP + L-Glutamine + H2O <=> ADP + Orthophosphate + CTP + L-Glutamate (R00573, EC 6.3.4.2). Catalysed by CTP synthase: pyrG.
4) CTP <=> CDP. Reaction R00570. No gene is listed for this step.

## C1-unit interconversion, prokaryotes (module M00140, partly present)
1) Tetrahydrofolate <=> 5,10-Methylenetetrahydrofolate. Reaction R00945. No gene is listed for this step.
2) 5,10-Methylenetetrahydrofolate <=> 5,10-Methenyltetrahydrofolate. 5,10-Methylenetetrahydrofolate + NADP+ <=> 5,10-Methenyltetrahydrofolate + NADPH (R01220, EC 1.5.1.5). Catalysed by methylenetetrahydrofolate dehydrogenase (NADP+) / methenyltetrahydrofolate cyclohydrolase: folD (STURON_00972).
3) 5,10-Methenyltetrahydrofolate <=> 10-Formyltetrahydrofolate. 5,10-Methenyltetrahydrofolate + H2O <=> 10-Formyltetrahydrofolate + H+ (R01655, EC 3.5.4.9). Catalysed by methylenetetrahydrofolate dehydrogenase (NADP+) / methenyltetrahydrofolate cyclohydrolase: folD.
4) 10-Formyltetrahydrofolate <=> Tetrahydrofolate. Tetrahydrofolate + Formate + ATP <=> ADP + Orthophosphate + 10-Formyltetrahydrofolate (R00943, EC 6.3.4.3). Catalysed by formate--tetrahydrofolate ligase: fhs (STURON_00971).

## Pyrimidine deoxyribonucleotide biosynthesis, UDP => dTTP (module M00938, partly present)
1) UDP <=> dUDP. Reaction R02018 (nrdE, nrdF), as in step 7 of module M00053.
2) dUDP <=> dUTP. Reaction R02331. No gene is listed for this step.
3) dUTP <=> dUMP. Reaction R02100. No gene is listed for this step.
4) dUMP <=> dTMP. dUMP + 5,10-Methylenetetrahydrofolate <=> Dihydrofolate + dTMP (R02101, EC 2.1.1.45). Catalysed by thymidylate synthase: thyA (STURON_00256).
5) dTMP <=> dTDP. ATP + dTMP <=> ADP + dTDP (R02094, EC 2.7.4.9). Catalysed by dTMP kinase: tmk (STURON_008).
6) dTDP <=> dTTP. Reaction R02093. No gene is listed for this step.

## Ornithine-ammonia cycle (module M00978, partly present)
1) Ammonia <=> L-Glutamine. ATP + L-Glutamate + Ammonia <=> ADP + Orthophosphate + L-Glutamine (R00253, EC 6.3.1.2). Catalysed by glutamine synthetase: glnA (STURON_00765).
2) L-Glutamine <=> Carbamoyl phosphate. Reaction R00575 (accC, guaA), as in step 1 of module M00051.
3) Carbamoyl phosphate <=> L-Citrulline. Carbamoyl phosphate + L-Ornithine <=> Orthophosphate + L-Citrulline (R01398, EC 2.1.3.3). Catalysed by ornithine carbamoyltransferase: arcB (STURON_0057).
4) L-Citrulline <=> N-(L-Arginino)succinate. Reaction R01954. No gene is listed for this step.
5) N-(L-Arginino)succinate <=> L-Arginine. Reaction R01086. No gene is listed for this step.
6) L-Arginine <=> CO2 + Ammonia. Reaction R13308. No gene is listed for this step.

## Further reactions
- Acetaldehyde <=> Acetyl-CoA. Acetaldehyde + CoA + NAD+ <=> Acetyl-CoA + NADH + H+ (R00228, EC 1.2.1.10). Catalysed by acetaldehyde dehydrogenase / alcohol dehydrogenase: adhE (STURON_0087).
- L-Methionine <=> S-Adenosyl-L-methionine. Orthophosphate + Diphosphate + S-Adenosyl-L-methionine <=> ATP + L-Methionine + H2O (R00177, EC 2.5.1.6). Catalysed by S-adenosylmethionine synthetase: metK (STURON_00203).
- 5'-Methylthioadenosine <=> 5-Methylthio-D-ribose. 5'-Methylthioadenosine + H2O <=> Adenine + 5-Methylthio-D-ribose (R01401, EC 3.2.2.9). Catalysed by adenosylhomocysteine nucleosidase: mtn (STURON_00290).
- alpha-D-Glucose 6-phosphate <=> beta-D-Glucose 6-phosphate (R02739, EC 5.3.1.9). Catalysed by glucose-6-phosphate isomerase: pgi.
- L-Glutamate <=> L-Glutamyl-tRNA(Glu). tRNA(Glu) + L-Glutamate + ATP <=> L-Glutamyl-tRNA(Glu) + Diphosphate + AMP (R05578, EC 6.1.1.24). Catalysed by nondiscriminating glutamyl-tRNA synthetase: gltX (STURON_001053).
- Glycine <=> Ammonia. Glycine + Tetrahydrofolate + NAD+ <=> 5,10-Methylenetetrahydrofolate + Ammonia + CO2 + NADH + H+ (R01221, EC 1.4.1.27). Catalysed by dihydrolipoyl dehydrogenase: pdhD (STURON_00461).
- Uridine <=> alpha-D-Ribose 1-phosphate. Uridine + Orthophosphate <=> Uracil + alpha-D-Ribose 1-phosphate (R01876, EC 2.4.2.2). Catalysed by pyrimidine-nucleoside phosphorylase: deoA (STURON_00259).
- Guanosine <=> alpha-D-Ribose 1-phosphate. Guanosine + Orthophosphate <=> Guanine + alpha-D-Ribose 1-phosphate (R02147, EC 2.4.2.1). Catalysed by purine-nucleoside phosphorylase: STURON_00853; purine-nucleoside phosphorylase: deoD (STURON_00403), deoD (STURON_0080).
- Riboflavin <=> FMN. ATP + Riboflavin <=> ADP + FMN (R00549, EC 2.7.1.26). Catalysed by riboflavin kinase / FMN adenylyltransferase: ribC (STURON_00339), ribC_ribF (STURON_00489).
- FMN <=> FAD. ATP + FMN <=> Diphosphate + FAD (R00161, EC 2.7.7.2). Catalysed by riboflavin kinase / FMN adenylyltransferase: ribC, ribC_ribF.
- Adenylyl-[sulfur-carrier protein] <=> Thiocarboxy-[sulfur-carrier protein]. [Enzyme]-S-sulfanylcysteine + Adenylyl-[sulfur-carrier protein] + Reduced acceptor <=> AMP + Thiocarboxy-[sulfur-carrier protein] + [Enzyme]-cysteine + Acceptor (R07461, EC 2.8.1.4). Catalysed by tRNA uracil 4-sulfurtransferase: thiI (STURON_00158).
- N-Succinyl-LL-2,6-diaminoheptanedioate <=> LL-2,6-Diaminoheptanedioate. N-Succinyl-LL-2,6-diaminoheptanedioate + H2O <=> Succinate + LL-2,6-Diaminoheptanedioate (R02734, EC 3.5.1.18). Catalysed by succinyl-diaminopimelate desuccinylase: ytjP (STURON_00715).
- Nicotinate D-ribonucleotide <=> Deamino-NAD+. ATP + Nicotinate D-ribonucleotide <=> Diphosphate + Deamino-NAD+ (R03005, EC 2.7.7.18). Catalysed by nicotinate-nucleotide adenylyltransferase: nadD (STURON_00289).
- Deamino-NAD+ <=> NAD+. ATP + Deamino-NAD+ + Ammonia <=> AMP + Diphosphate + NAD+ (R00189, EC 6.3.1.5). Catalysed by NAD+ synthase: nadE (STURON_00807).
- Enzyme N6-(dihydrolipoyl)lysine <=> Enzyme N6-(lipoyl)lysine. Enzyme N6-(dihydrolipoyl)lysine + NAD+ <=> Enzyme N6-(lipoyl)lysine + NADH + H+ (R07618, EC 1.8.1.4). Catalysed by dihydrolipoyl dehydrogenase: pdhD.
- D-Fructose 6-phosphate <=> D-Mannose 6-phosphate. D-Mannose 6-phosphate <=> D-Fructose 6-phosphate (R00772, EC 5.3.1.8). Catalysed by mannose-6-phosphate isomerase: manA (STURON_0085).
- D-Glyceraldehyde 3-phosphate <=> 3-Phospho-D-glycerate. D-Glyceraldehyde 3-phosphate + NADP+ + H2O <=> 3-Phospho-D-glycerate + NADPH + H+ (R01058, EC 1.2.1.9). Catalysed by glyceraldehyde-3-phosphate dehydrogenase (NADP+): gapN (STURON_00226).
- Inosine <=> Hypoxanthine. Inosine + Orthophosphate <=> Hypoxanthine + alpha-D-Ribose 1-phosphate (R01863, EC 2.4.2.1). Catalysed by purine-nucleoside phosphorylase: STURON_00853; purine-nucleoside phosphorylase: deoD.
- Thiamin monophosphate <=> Thiamine. Thiamin monophosphate + H2O <=> Thiamine + Orthophosphate (R02135, EC 3.1.3.100). Catalysed by ribosome biogenesis GTPase / thiamine phosphate phosphatase: engC (STURON_00182).
- Thiamine <=> Thiamin diphosphate. ATP + Thiamine <=> AMP + Thiamin diphosphate (R00619, EC 2.7.6.2). Catalysed by thiamine pyrophosphokinase: thiN (STURON_00184).
- L-Threonine <=> 2-Oxobutanoate. L-Threonine <=> 2-Oxobutanoate + Ammonia (R00996, EC 4.3.1.19). Catalysed by threonine dehydratase: STURON_00907.
- S-Adenosyl-L-homocysteine <=> S-Ribosyl-L-homocysteine. S-Adenosyl-L-homocysteine + H2O <=> S-Ribosyl-L-homocysteine + Adenine (R00194, EC 3.2.2.9). Catalysed by adenosylhomocysteine nucleosidase: mtn.
- L-Serine <=> Pyruvate. L-Serine <=> Pyruvate + Ammonia (R00220, EC 4.3.1.19). Catalysed by threonine dehydratase: STURON_00907.
- (S)-1-Pyrroline-5-carboxylate <=> L-Proline. L-Proline + NADP+ <=> (S)-1-Pyrroline-5-carboxylate + NADPH + H+ (R01251, EC 1.5.1.2). Catalysed by pyrroline-5-carboxylate reductase: STURON_00760.
- Dihydrolipoylprotein <=> Lipoylprotein. Dihydrolipoylprotein + NAD+ <=> Lipoylprotein + NADH + H+ (R03815, EC 1.8.1.4). Catalysed by dihydrolipoyl dehydrogenase: pdhD.
- 1-Acyl-sn-glycerol 3-phosphate <=> Phosphatidate. Phosphatidate + CoA <=> 1-Acyl-sn-glycerol 3-phosphate + Acyl-CoA (R02241, EC 2.3.1.51). Catalysed by 1-acyl-sn-glycerol-3-phosphate acyltransferase: plsC (STURON_00258).
- (S)-1-Pyrroline-5-carboxylate <=> L-Proline. L-Proline + NAD+ <=> (S)-1-Pyrroline-5-carboxylate + NADH + H+ (R01248, EC 1.5.1.2). Catalysed by pyrroline-5-carboxylate reductase: STURON_00760.
- alpha-D-Glucose 6-phosphate <=> D-Glucose 1-phosphate. D-Glucose 1-phosphate <=> alpha-D-Glucose 6-phosphate (R00959, EC 5.4.2.2). Catalysed by phosphoglucomutase: manB (STURON_00823).
- Phosphatidate <=> CDP-diacylglycerol. CTP + Phosphatidate <=> Diphosphate + CDP-diacylglycerol (R01799, EC 2.7.7.41). Catalysed by phosphatidate cytidylyltransferase: cdsA (STURON_00263).
- D-Glucose 1-phosphate <=> D-Glucose 6-phosphate (R08639, EC 5.4.2.2). Catalysed by phosphoglucomutase: manB.
- D-Ribose 5-phosphate <=> 5-Phospho-alpha-D-ribose 1-diphosphate. ATP + D-Ribose 5-phosphate <=> AMP + 5-Phospho-alpha-D-ribose 1-diphosphate (R01049, EC 2.7.6.1). Catalysed by ribose-phosphate pyrophosphokinase: prs (STURON_001069).
- 2-Oxoadipate <=> Glutaryl-CoA. 2-Oxoadipate + CoA + NAD+ <=> Glutaryl-CoA + CO2 + NADH + H+ (R01933, EC 1.2.1.-). Catalysed by dihydrolipoyl dehydrogenase: pdhD.
- Octanoic acid <=> [Lipoyl-carrier protein E2]-N6-octanoyl-L-lysine. ATP + Octanoic acid + Lipoyl-carrier protein E2 <=> [Lipoyl-carrier protein E2]-N6-octanoyl-L-lysine + AMP + Diphosphate (R12429, EC 6.3.1.20). Catalysed by lipoate---protein ligase: lplA (STURON_00457).
- Retinol <=> Retinal. Retinol + NAD+ <=> Retinal + NADH + H+ (R02124, EC 1.1.1.1). Catalysed by alcohol dehydrogenase, propanol-preferring: STURON_00752.
- CoA <=> Acyl-carrier protein. CoA + Apo-[acyl-carrier protein] <=> Adenosine 3',5'-bisphosphate + Acyl-carrier protein (R01625, EC 2.7.8.7). Catalysed by holo-[acyl-carrier protein] synthase: acpS (STURON_00255).
